KBase model GCF_001886695.1: Valine, leucine and isoleucine biosynthesis
Organism: Aurantiacibacter gangjinensis
9 reactions and 9 genes.
The model file names no subsystems; reactions are grouped by the subsystem or pathway that their identifiers have in BiGG, VMH, KEGG or MetaCyc, so a group may be only a fragment of its pathway.

- H2O + Acetyl-CoA + 3-Methyl-2-oxobutanoate → CoA + H+ + 2-Isopropylmalate in the cytosol. acetyl-CoA:3-methyl-2-oxobutanoate C-acetyltransferase (thioester-hydrolysing, carboxymethyl-forming) (EC 2.3.3.13, 4.1.3.12), encoded by BMF35_RS09025.
- 2-Isopropylmalate ⇌ H2O + 2-Isopropylmaleate in the cytosol. 2-Isopropylmalate hydro-lyase (EC 4.2.1.33), encoded by (BMF35_RS00595 and BMF35_RS06340) or (BMF35_RS06345 and BMF35_RS00585) or (BMF35_RS00595 and BMF35_RS06345 and BMF35_RS06340 and BMF35_RS00585).
- 3-Isopropylmalate ⇌ H2O + 2-Isopropylmaleate in the cytosol. 3-Isopropylmalate hydro-lyase (EC 4.2.1.33), encoded by (BMF35_RS00595 and BMF35_RS06340) or (BMF35_RS00585 and BMF35_RS06345) or (BMF35_RS00595 and BMF35_RS00585 and BMF35_RS06345 and BMF35_RS06340).
- 2-Aceto-2-hydroxybutanoate ⇌ (R)-3-Hydroxy-3-methyl-2-oxopentanoate in the cytosol. (S)-2-Aceto-2-hydroxybutanoate:NADP+ oxidoreductase (isomerizing) (EC 1.1.1.86, 5.4.99.3), encoded by BMF35_RS09045.
- NADP + 2,3-Dihydroxy-3-methylvalerate ⇌ NADPH + H+ + (R)-3-Hydroxy-3-methyl-2-oxopentanoate in the cytosol. (R)-2,3-Dihydroxy-3-methylpentanoate:NADP+ oxidoreductase (isomerizing) (EC 1.1.1.86), encoded by BMF35_RS09045.
- NAD + 3-Isopropylmalate ⇌ NADH + H+ + 2-isopropyl-3-oxosuccinate in the cytosol. 3-Isopropylmalate:NAD+ oxidoreductase (EC 1.1.1.85), encoded by BMF35_RS07350.
- H2O + NAD + L-Isoleucine ⇌ NADH + NH3 + H+ + 3MOP in the cytosol. L-Isoleucine:NAD+ oxidoreductase(deaminating) (EC 1.4.1.9), encoded by BMF35_RS10905.
- 2,3-Dihydroxy-3-methylvalerate → H2O + 3MOP in the cytosol. (R)-2,3-Dihydroxy-3-methylpentanoate hydro-lyase (EC 4.2.1.9), encoded by BMF35_RS10315.
- NADP + 2,3-Dihydroxy-isovalerate ⇌ NADPH + H+ + 2-Oxo-3-hydroxyisovalerate in the cytosol. (R)-2,3-Dihydroxy-3-methylbutanoate:NADP+ oxidoreductase (isomerizing) (EC 1.1.1.86), encoded by BMF35_RS09045.